Fructose and mannose metabolism - Staphylococcus aureus subsp. aureus NCTC8325
KEGG pathway sao00051
Organism: Staphylococcus aureus subsp. aureus NCTC8325 (Prokaryotes > Bacteria > Bacilli > Staphylococcus)
Projected from a reference pathway through KEGG orthologs, so not all of it need apply to this organism.
Class: Metabolism > Carbohydrate metabolism

[Reactions]
- D-Fructose 6-phosphate <=> D-Mannose 6-phosphate. D-Mannose 6-phosphate <=> D-Fructose 6-phosphate (R00772, EC 5.3.1.8). Catalysed by mannose-6-phosphate isomerase: SAOUHSC_02385, SAOUHSC_02976.
- D-Fructose => D-Fructose 6-phosphate. ATP + D-Fructose <=> ADP + D-Fructose 6-phosphate (R00760, EC 2.7.1.4). Catalysed by fructokinase: SAOUHSC_02267.
- D-Fructose 6-phosphate => D-Fructose 1,6-bisphosphate. ATP + D-Fructose 6-phosphate <=> ADP + D-Fructose 1,6-bisphosphate (R00756, EC 2.7.1.11). Catalysed by 6-phosphofructokinase 1: SAOUHSC_01807.
- D-Fructose 1,6-bisphosphate => D-Fructose 6-phosphate. D-Fructose 1,6-bisphosphate + H2O <=> D-Fructose 6-phosphate + Orthophosphate (R00762, EC 3.1.3.11). Catalysed by fructose-1,6-bisphosphatase III: SAOUHSC_02822.
- D-Fructose 1,6-bisphosphate <=> D-Glyceraldehyde 3-phosphate. D-Fructose 1,6-bisphosphate <=> Glycerone phosphate + D-Glyceraldehyde 3-phosphate (R01068, EC 4.1.2.13). Catalysed by fructose-bisphosphate aldolase, class I: SAOUHSC_02926; fructose-bisphosphate aldolase, class II: SAOUHSC_02366.
- D-Glyceraldehyde 3-phosphate <=> Glycerone phosphate (R01015, EC 5.3.1.1). Catalysed by triosephosphate isomerase (TIM): tpiA (SAOUHSC_00797).
- D-Fructose 1-phosphate <=> Glycerone phosphate + D-Glyceraldehyde (R02568, EC 4.1.2.13). Catalysed by fructose-bisphosphate aldolase, class I: SAOUHSC_02926; fructose-bisphosphate aldolase, class II: SAOUHSC_02366.
- D-Fructose 1-phosphate => D-Fructose 1,6-bisphosphate. ATP + D-Fructose 1-phosphate <=> ADP + D-Fructose 1,6-bisphosphate (R13203, EC 2.7.1.56). Catalysed by 1-phosphofructokinase: SAOUHSC_00707.
- D-Fructose => D-Fructose 1-phosphate. Protein N(pi)-phospho-L-histidine + D-Fructose <=> Protein histidine + D-Fructose 1-phosphate (R03232, EC 2.7.1.202). Catalysed by fructose PTS system EIIBC or EIIC component: SAOUHSC_00708.
- D-Mannose => D-Mannose 6-phosphate. Protein N(pi)-phospho-L-histidine + D-Mannose <=> Protein histidine + D-Mannose 6-phosphate (R02630, EC 2.7.1.191). Catalysed by mannose PTS system EIIBCA component: SAOUHSC_02975.
- D-Sorbitol <=> D-Fructose. D-Sorbitol + NAD+ <=> D-Fructose + NADH + H+ (R00875, EC 1.1.1.14). Catalysed by L-iditol 2-dehydrogenase: SAOUHSC_00217, SAOUHSC_00219.
- D-Mannitol 1-phosphate <=> D-Fructose 6-phosphate. D-Mannitol 1-phosphate + NAD+ <=> D-Fructose 6-phosphate + NADH + H+ (R00758, EC 1.1.1.17). Catalysed by mannitol-1-phosphate 5-dehydrogenase: SAOUHSC_02403.
- Mannitol => D-Mannitol 1-phosphate. Protein N(pi)-phospho-L-histidine + Mannitol <=> Protein histidine + D-Mannitol 1-phosphate (R02704, EC 2.7.1.197). Catalysed by mannitol PTS system EIIA component: SAOUHSC_02402; mannitol PTS system EIICBA or EIICB component: SAOUHSC_02400.

[Compounds on the reference map, across all species]
D-Fructose 6-phosphate; D-Fructose; GDP-mannose; Glycerone phosphate; D-Glyceraldehyde 3-phosphate; D-Mannose; (S)-Lactate; L-Sorbose; alpha-D-Glucose; D-Mannose 6-phosphate; GDP-L-fucose; D-Fructose 1,6-bisphosphate; Mannitol; (S)-Lactaldehyde; Mannan; L-Rhamnose; D-Glyceraldehyde; D-Mannose 1-phosphate; D-Mannitol 1-phosphate; beta-D-Fructose 2,6-bisphosphate; D-Sorbitol; L-Rhamnulose; GDP-D-mannuronate; L-Fucose; D-Fructose 1-phosphate; Sorbitol 6-phosphate; L-Fuculose 1-phosphate; L-Rhamnulose 1-phosphate; GDP-4-dehydro-6-deoxy-D-mannose; Fructan; D-Allose; L-Fuconate; L-Fuculose; (Alginate)n; L-Rhamnonate; L-Rhamnofuranose; 1,4-beta-D-Mannan; Sorbose 1-phosphate; D-Allose 6-phosphate; GDP-6-deoxy-D-talose; L-Fucose 1-phosphate; L-Rhamnono-1,4-lactone; GDP-6-deoxy-D-mannose; beta-D-Fructose 2-phosphate; 2-Dehydro-3-deoxy-L-fuconate; 2-Dehydro-3-deoxy-L-rhamnonate; (beta-D-Mannuronate)n; Oligouronide with 4-deoxy-alpha-L-erythro-hex-4-enopyranuronosyl group; ADP-mannose; 2-(alpha-D-Mannosyl)-3-phosphoglycerate; 2-O-(alpha-D-Mannosyl)-D-glycerate; L-Fucono-1,5-lactone; D-Allulose 6-phosphate; 2,4-Diketo-3-deoxy-L-fuconate; beta-L-Fucopyranose

[Related pathways]
- Glycolysis / Gluconeogenesis; Galactose metabolism; Ascorbate and aldarate metabolism; Amino sugar and nucleotide sugar metabolism; Pyruvate metabolism
